One subsystem of 1334 (emmaatlls/git_repository_emma), a genome-scale metabolic model of an organism or community that the file does not name: 108 reactions and 83 genes.
The model file names no subsystems; reactions are grouped by the subsystem or pathway that their identifiers have in BiGG, VMH, KEGG or MetaCyc, so a group may be only a fragment of its pathway.

reaction | equation | compartment | EC | gene rule | PMID
2',3'-cyclic-nucleotide phosphodiesterase (UMP) (periplasm) | 2',3'-Cyclic UMP + H2O => 3 UMP + H+ | periplasm | 3.1.4.16 | BIPGIN_02837 | -
3'-nucleotidase (UMP) (periplasm) | 3 UMP + H2O => Phosphate + Uridine | periplasm | 3.1.3.6 | BIPGIN_02837 | -
2',3'-cyclic-nucleotide phosphodiesterase (CMP) (periplasm) | 2',3'-Cyclic CMP + H2O => 3 CMP + H+ | periplasm | 3.1.4.16 | BIPGIN_02837 | -
3'-nucleotidase (CMP) (periplasm) | 3 CMP + H2O => Cytidine + Phosphate | periplasm | 3.1.3.6 | BIPGIN_02837 | -
2',3'-cyclic-nucleotide phosphodiesterase (AMP) (periplasm) | 2',3'-Cyclic AMP + H2O => 3 AMP + H+ | periplasm | 3.1.4.16 | BIPGIN_02837 | -
3'-nucleotidase (AMP) (periplasm) | 3 AMP + H2O => Adenosine + Phosphate | periplasm | 3.1.3.6 | BIPGIN_02837 | -
2',3'-cyclic-nucleotide phosphodiesterase (GMP) (periplasm) | 2',3'-Cyclic GMP + H2O => Guanosine 3 phosphate + H+ | periplasm | 3.1.4.16 | BIPGIN_02837 | -
3'-nucleotidase (GMP) (periplasm) | Guanosine 3 phosphate + H2O => Guanosine + Phosphate | periplasm | 3.1.3.6 | BIPGIN_02837 | -
Adenylate kinase | AMP + ATP <=> 2 ADP | cytosol | 2.7.4.3 | BIPGIN_00882 or BIPGIN_02200 or BIPGIN_02872 or BIPGIN_04680 | -
Adentylate kinase (GTP) | AMP + GTP <=> ADP + GDP | cytosol | 2.7.4.10, 2.7.4.4 | BIPGIN_02200 or BIPGIN_04680 | -
Adenylate cyclase | ATP => CAMP + Diphosphate | cytosol | 4.6.1.1 | BIPGIN_00223 or BIPGIN_01515 or BIPGIN_04136 | -
3',5'-cyclic-nucleotide phosphodiesterase | CAMP + H2O => AMP + H+ | cytosol | 3.1.4.17, 3.1.4.53 | BIPGIN_00952 or BIPGIN_02326 or BIPGIN_04385 | -
ADPribose diphosphatase | ADPribose + H2O => AMP + 2 H+ + Alpha-D-Ribose 5-phosphate | cytosol | 3.6.1.13 | BIPGIN_00333 or BIPGIN_03279 or BIPGIN_04631 | -
Ap4A synthetase | 2 ATP + H+ => P1,P4-Bis(5'-adenosyl) tetraphosphate + Diphosphate | cytosol | 2.7.7 | BIPGIN_02561 | -
Ap4A hydrolase | P1,P4-Bis(5'-adenosyl) tetraphosphate + H2O => 2 ADP + 2 H+ | cytosol | 3.6.1.41 | BIPGIN_03547 | -
ATP amine hydrolysis (spontaneous) | ATP + H2O + H+ => ITP + Ammonium | cytosol | 3.5.4.17, 3.5.4.18 | none (spontaneous) | -
Adentylate kinase (ITP) | AMP + ITP <=> ADP + IDP | cytosol | - | BIPGIN_02200 or BIPGIN_04680 | -
Nucleoside-triphosphatase (ITP) | H2O + ITP => H+ + IDP + Phosphate | cytosol | 3.6.1.5 | BIPGIN_02986 or BIPGIN_03182 | -
Nucleoside triphosphate pyrophosphorylase (itp) | H2O + ITP => H+ + IMP + Diphosphate | cytosol | 3.6.1.-, 3.6.1.8, 3.6.1.9 | BIPGIN_00366 or BIPGIN_03260 | -
5'-nucleotidase (IMP) | H2O + IMP => Inosine + Phosphate | cytosol | 3.1.3.5, 3.1.3.99 | BIPGIN_00840 | -
Inosine hydrolase | H2O + Inosine => Hypoxanthine + D-Ribose | cytosol | 3.2.2.1, 3.2.2.2, 3.2.2.8 | BIPGIN_04500 | -
Hypoxanthine dehydrogenase | H2O + Hypoxanthine + NAD+ => H+ + NADH + Xanthine | cytosol | 1.17.1.4 | BIPGIN_02374 or BIPGIN_02375 or BIPGIN_03853 or BIPGIN_03857 | -
Purine-nucleoside phosphorylase (Xanthosine) | Phosphate + Xanthosine <=> Alpha-D-Ribose 1-phosphate + Xanthine | cytosol | 2.4.2.-, 2.4.2.1 | BIPGIN_00245 | -
Purine-nucleoside phosphorylase (Adenosine) | Adenosine + Phosphate <=> Adenine + Alpha-D-Ribose 1-phosphate | cytosol | 2.4.2.1 | BIPGIN_00245 | -
Adenine deaminase | Adenine + H2O + H+ => Hypoxanthine + Ammonium | cytosol | 3.5.4.2 | BIPGIN_00594 | -
Hypoxanthine phosphoribosyltransferase (Hypoxanthine) | Hypoxanthine + 5-Phospho-alpha-D-ribose 1-diphosphate => IMP + Diphosphate | cytosol | 2.4.2.8 | BIPGIN_01357 | -
Purine-nucleoside phosphorylase (Inosine) | Inosine + Phosphate <=> Hypoxanthine + Alpha-D-Ribose 1-phosphate | cytosol | 2.4.2.1, 2.4.2.15 | BIPGIN_00245 | -
Purine-nucleoside phosphorylase (Deoxyinosine) | Deoxyinosine + Phosphate <=> 2-Deoxy-D-ribose 1-phosphate + Hypoxanthine | cytosol | 2.4.2.1, 2.4.2.4 | BIPGIN_00245 | -
Purine-nucleoside phosphorylase (Deoxyadenosine) | Deoxyadenosine + Phosphate <=> 2-Deoxy-D-ribose 1-phosphate + Adenine | cytosol | 2.4.2.1 | BIPGIN_00245 | -
Thymidine phosphorylase | Phosphate + Thymidine <=> 2-Deoxy-D-ribose 1-phosphate + Thymine | cytosol | 2.4.2.2, 2.4.2.4 | BIPGIN_00370 | -
Adenine phosphoribosyltransferase | Adenine + 5-Phospho-alpha-D-ribose 1-diphosphate => AMP + Diphosphate | cytosol | 2.4.2.7, 2.4.2.8 | BIPGIN_00006 | -
Purine-nucleoside phosphorylase (Guanosine) | Guanosine + Phosphate <=> Guanine + Alpha-D-Ribose 1-phosphate | cytosol | 2.4.2.1, 2.4.2.15 | BIPGIN_00245 | -
Guanine deaminase | Guanine + H2O + H+ => Ammonium + Xanthine | cytosol | 3.5.4.3 | BIPGIN_02370 | -
Xanthine dehydrogenase | H2O + NAD+ + Xanthine => H+ + NADH + Urate | cytosol | 1.17.1.4 | BIPGIN_01808 or BIPGIN_02374 or BIPGIN_03853 or BIPGIN_03857 | -
Xanthine phosphoribosyltransferase | 5-Phospho-alpha-D-ribose 1-diphosphate + Xanthine => Diphosphate + Xanthosine 5'-phosphate | cytosol | 2.4.2.22, 2.4.2.8 | BIPGIN_01357 | -
5'-nucleotidase (XMP) | H2O + Xanthosine 5'-phosphate => Phosphate + Xanthosine | cytosol | 3.1.3.5 | BIPGIN_00840 or BIPGIN_02837 | -
Guanine phosphoribosyltransferase | Guanine + 5-Phospho-alpha-D-ribose 1-diphosphate => GMP + Diphosphate | cytosol | 2.4.2.22, 2.4.2.7, 2.4.2.8 | BIPGIN_01357 | -
Guanylate kinase (GMP:ATP) | ATP + GMP <=> ADP + GDP | cytosol | 2.7.4.8 | BIPGIN_03611 | -
5'-nucleotidase (GMP) | GMP + H2O => Guanosine + Phosphate | cytosol | 3.1.3.5 | BIPGIN_00840 or BIPGIN_00997 or BIPGIN_02837 | -
Pyrimidine-nucleoside phosphorylase (uracil) | Phosphate + Uridine <=> Alpha-D-Ribose 1-phosphate + Uracil | cytosol | 2.4.2.2, 2.4.2.3 | - | -
Dihydrouracil dehydrogenase (NAD) | 5,6-dihydrouracil + NAD+ <=> H+ + NADH + Uracil | cytosol | 1.3.1.1 | - | -
Uracil phosphoribosyltransferase | 5-Phospho-alpha-D-ribose 1-diphosphate + Uracil => Diphosphate + UMP | cytosol | 2.4.2.9 | BIPGIN_00873 or BIPGIN_03603 | -
5'-nucleotidase (UMP) | H2O + UMP => Phosphate + Uridine | cytosol | 3.1.3.5 | BIPGIN_00840 or BIPGIN_00997 or BIPGIN_02837 | -
UMP kinase | ATP + UMP <=> ADP + UDP | cytosol | 2.7.4.14, 2.7.4.22, 2.7.4.4 | BIPGIN_01347 or BIPGIN_04615 or (BIPGIN_00150 and BIPGIN_04615) | -
Cytosine deaminase | Cytosine + H2O + H+ => Ammonium + Uracil | cytosol | 3.5.4.1 | BIPGIN_00616 or BIPGIN_00875 | -
Cytidylate kinase (CMP) | ATP + CMP <=> ADP + CDP | cytosol | 2.7.4.14, 2.7.4.25 | BIPGIN_01347 or BIPGIN_04615 | -
Nucleoside-diphosphate kinase (ATP:CDP) | ATP + CDP <=> ADP + CTP | cytosol | 2.7.4.6 | BIPGIN_02200 or BIPGIN_03463 | -
Nucleoside-triphosphatase (CTP) | CTP + H2O => CDP + H+ + Phosphate | cytosol | 3.6.1.15, 3.6.1.5 | BIPGIN_02986 or BIPGIN_03182 or BIPGIN_03259 | -
Ribonucleoside-diphosphate reductase (CDP) | CDP + Reduced thioredoxin => DCDP + H2O + Oxidized thioredoxin | cytosol | 1.17.4.1 | BIPGIN_00095 or BIPGIN_01557 or BIPGIN_02746 or BIPGIN_03501 or (BIPGIN_03502 and BIPGIN_03503) | -
Cytidylate kinase (dCMP) | ATP + DCMP <=> ADP + DCDP | cytosol | 2.7.4.13, 2.7.4.14, 2.7.4.25 | BIPGIN_04615 | -
Nucleoside-diphosphate kinase (ATP:dCDP) | ATP + DCDP <=> ADP + DCTP | cytosol | 2.7.4.6 | BIPGIN_02200 or BIPGIN_03463 | -
DCTP deaminase | DCTP + H2O + H+ => DUTP + Ammonium | cytosol | 3.5.4.13 | BIPGIN_01866 | -
DUTP diphosphatase | DUTP + H2O => DUMP + H+ + Diphosphate | cytosol | 3.6.1.-, 3.6.1.23, 3.6.1.9 | BIPGIN_00366 or BIPGIN_04514 | -
5'-nucleotidase (dUMP) | DUMP + H2O => Deoxyuridine + Phosphate | cytosol | 3.1.3.5, 3.1.3.89 | BIPGIN_02837 | -
Deoxyuridine kinase (ATP:Deoxyuridine) | ATP + Deoxyuridine => ADP + DUMP + H+ | cytosol | 2.7.1.145, 2.7.1.21 | BIPGIN_04519 | -
Thymidylate synthase | DUMP + 5,10-Methylenetetrahydrofolate => 7,8-Dihydrofolate + DTMP | cytosol | 2.1.1.45 | BIPGIN_02804 or BIPGIN_04114 | -
DTMP kinase | ATP + DTMP <=> ADP + DTDP | cytosol | 2.7.4.12, 2.7.4.13, 2.7.4.9 | BIPGIN_00817 | -
Nucleoside-diphosphate kinase (ATP:dTDP) | ATP + DTDP <=> ADP + DTTP | cytosol | 2.7.4.6 | BIPGIN_02200 or BIPGIN_03463 | -
Nucleoside triphosphate pyrophosphorylase (dttp) | DTTP + H2O => DTMP + H+ + Diphosphate | cytosol | 3.6.1.19, 3.6.1.9 | BIPGIN_00235 or BIPGIN_00366 | -
5'-nucleotidase (dTMP) | DTMP + H2O => Phosphate + Thymidine | cytosol | 3.1.3.35, 3.1.3.5, 3.1.3.89 | BIPGIN_00840 or BIPGIN_02837 | -
Thymidine kinase (ATP:thymidine) | ATP + Thymidine => ADP + DTMP + H+ | cytosol | 2.7.1.145, 2.7.1.21 | BIPGIN_04519 | -
Uridylate kinase (dUMP) | ATP + DUMP <=> ADP + DUDP | cytosol | 2.7.4.13, 2.7.4.4, 2.7.4.9 | BIPGIN_00817 | -
Nucleoside-diphosphate kinase (ATP:dUDP) | ATP + DUDP <=> ADP + DUTP | cytosol | 2.7.4.6 | BIPGIN_02200 or BIPGIN_03463 | -
Nucleoside triphosphate pyrophosphorylase (dctp) | DCTP + H2O => DCMP + H+ + Diphosphate | cytosol | 3.6.1.12, 3.6.1.65, 3.6.1.9 | BIPGIN_00031 or BIPGIN_00366 or BIPGIN_00717 or BIPGIN_02807 | -
5'-nucleotidase (dCMP) | DCMP + H2O => Deoxycytidine + Phosphate | cytosol | 3.1.3.5, 3.1.3.89 | BIPGIN_00840 or BIPGIN_02837 | -
Ribonucleoside-diphosphate reductase (CDP) (glutaredoxin) | CDP + Glutaredoxin (reduced) => DCDP + Glutaredoxin (oxidized) + H2O | cytosol | - | BIPGIN_03502 and BIPGIN_03503 | -
Nucleoside triphosphate pyrophosphorylase (ctp) | CTP + H2O => CMP + H+ + Diphosphate | cytosol | 3.6.1.65, 3.6.1.8, 3.6.1.9 | BIPGIN_00031 or BIPGIN_00366 or BIPGIN_00717 or BIPGIN_02807 | -
Ribonucleoside triphosphate reductase  CTP | CTP + Reduced thioredoxin => DCTP + H2O + Oxidized thioredoxin | cytosol | 1.17.4.2 | BIPGIN_03501 | -
Diguanylate cyclase | 2 GTP => Cyclic diguanosine monophosphate + 2 Diphosphate | cytosol | - | BIPGIN_00743 or BIPGIN_01041 or BIPGIN_01395 or BIPGIN_01399 or BIPGIN_02016 or BIPGIN_02891 or BIPGIN_04244 or BIPGIN_04376 | -
GTP diphosphohydrolase | GTP + 2 H2O => GMP + 2 H+ + 2 Phosphate | cytosol | 3.6.1.5 | BIPGIN_03568 | -
GTP amine hydrolysis (spontaneous) | GTP + H2O + H+ => Ammonium + XTP | cytosol | - | none (spontaneous) | -
Nucleoside triphosphate pyrophosphorylase (xtp) | H2O + XTP => H+ + Diphosphate + Xanthosine 5'-phosphate | cytosol | 3.6.1.-, 3.6.1.66 | BIPGIN_03260 | -
Guanylate cyclase | GTP => 3',5'-Cyclic GMP + Diphosphate | cytosol | 4.6.1.1, 4.6.1.2 | BIPGIN_01399 or BIPGIN_01515 or BIPGIN_04231 | -
3',5'-cyclic-nucleotide phosphodiesterase | 3',5'-Cyclic GMP + H2O => GMP + H+ | cytosol | 3.1.4.17, 3.1.4.35 | BIPGIN_00952 or BIPGIN_01399 or BIPGIN_02326 | -
Linear diguanylate phosphodiesterase | 5-Phosphoguanylyl(3->5)guanosine + H2O => 2 GMP + H+ | cytosol | - | - | -
Nucleoside diphosphatase  GDP | GDP + H2O => GMP + H+ + Phosphate | cytosol | 3.6.1.42, 3.6.1.5, 3.6.1.6 | BIPGIN_00717 | -
Nucleoside-diphosphate kinase (ATP:GDP) | ATP + GDP <=> ADP + GTP | cytosol | 2.7.4.6 | BIPGIN_02200 or BIPGIN_03463 | -
Nucleoside-diphosphate kinase (ATP:UDP) | ATP + UDP <=> ADP + UTP | cytosol | 2.7.4.6 | BIPGIN_02200 or BIPGIN_03463 | -
Nucleoside triphosphate pyrophosphorylase (utp) | H2O + UTP => H+ + Diphosphate + UMP | cytosol | 3.6.1.8, 3.6.1.9 | BIPGIN_00235 or BIPGIN_00366 | -
Ribonucleoside triphosphate reductase  UTP | Reduced thioredoxin + UTP => DUTP + H2O + Oxidized thioredoxin | cytosol | 1.17.4.2 | BIPGIN_03501 | -
Nicotinate-nucleotide adenylyltransferase | ATP + H+ + Nicotinate D-ribonucleotide <=> Deamino-NAD+ + Diphosphate | cytosol | 2.7.7.1, 2.7.7.18 | BIPGIN_02096 or BIPGIN_03473 | -
5'-nucleotidase (CMP) | CMP + H2O => Cytidine + Phosphate | cytosol | 3.1.3.5, 3.1.3.91 | BIPGIN_00840 or BIPGIN_00997 or BIPGIN_02837 | -
Cytidine deaminase | Cytidine + H2O + H+ => Ammonium + Uridine | cytosol | 3.5.4.5 | BIPGIN_00371 | -
5'-nucleotidase (AMP) | AMP + H2O => Adenosine + Phosphate | cytosol | 3.1.3.5 | BIPGIN_00840 or BIPGIN_00997 or BIPGIN_02837 | -
Adenosine deaminase | Adenosine + H2O + H+ => Inosine + Ammonium | cytosol | 3.5.4.4 | BIPGIN_00367 or BIPGIN_00594 | -
Adenosine kinase | Adenosine + ATP => ADP + AMP + H+ | cytosol | 2.7.1.20, 2.7.1.74 | BIPGIN_02200 or BIPGIN_04680 | -
Nucleoside-triphosphatase (GTP) | GTP + H2O => GDP + H+ + Phosphate | cytosol | 3.6.1.15, 3.6.1.5, 3.6.5.1, 3.6.5.2, 3.6.5.3, 3.6.5.4, 3.6.5.5, 3.6.5.6 | BIPGIN_00050 or BIPGIN_00100 or BIPGIN_02845 or BIPGIN_02986 or BIPGIN_02998 or BIPGIN_03182 or (BIPGIN_01328 and BIPGIN_02846 and BIPGIN_03862) | -
Nucleoside triphosphate pyrophosphorylase (gtp) | GTP + H2O => GMP + H+ + Diphosphate | cytosol | 3.6.1.-, 3.6.1.8, 3.6.1.9 | BIPGIN_00366 or BIPGIN_00717 or BIPGIN_04629 | -
Nucleoside triphosphate pyrophosphorylase (atp) | ATP + H2O => AMP + H+ + Diphosphate | cytosol | 3.6.1.8, 3.6.1.9 | BIPGIN_00366 | -
Nucleoside triphosphate tripolyhydrolase | GTP + H2O => Guanosine + Inorganic triphosphate | cytosol | - | BIPGIN_00166 | -
Ribonucleoside-diphosphate reductase (ADP) | ADP + Reduced thioredoxin => DADP + H2O + Oxidized thioredoxin | cytosol | 1.17.4.1 | BIPGIN_00095 or BIPGIN_01557 or BIPGIN_02746 or BIPGIN_03501 or (BIPGIN_03502 and BIPGIN_03503) | -
Deoxyadenylate kinase | ATP + DAMP <=> ADP + DADP | cytosol | 2.7.4.11, 2.7.4.13, 2.7.4.3 | BIPGIN_00882 or BIPGIN_02200 or BIPGIN_02872 or BIPGIN_04680 | -
Nucleoside-diphosphate kinase (ATP:dADP) | ATP + DADP <=> ADP + DATP | cytosol | 2.7.4.6 | BIPGIN_02200 or BIPGIN_03463 | -
Nucleoside triphosphate pyrophosphorylase (datp) | DATP + H2O => DAMP + H+ + Diphosphate | cytosol | 3.6.1.19, 3.6.1.9 | BIPGIN_00366 or BIPGIN_00717 | -
5'-nucleotidase (dAMP) | DAMP + H2O => Deoxyadenosine + Phosphate | cytosol | 3.1.3.5, 3.1.3.89 | BIPGIN_00840 or BIPGIN_02837 | -
Deoxyadenosine deaminase | Deoxyadenosine + H2O + H+ => Deoxyinosine + Ammonium | cytosol | 3.5.4.4 | BIPGIN_00594 | -
Ribonucleoside-diphosphate reductase (ADP) (glutaredoxin) | ADP + Glutaredoxin (reduced) => DADP + Glutaredoxin (oxidized) + H2O | cytosol | - | BIPGIN_03502 and BIPGIN_03503 | -
Ribonucleoside-diphosphate reductase (GDP) | GDP + Reduced thioredoxin => DGDP + H2O + Oxidized thioredoxin | cytosol | 1.17.4.1 | BIPGIN_00095 or BIPGIN_01557 or BIPGIN_02746 or BIPGIN_03501 or (BIPGIN_03502 and BIPGIN_03503) | -
Deoxyguanylate kinase (dGMP:ATP) | ATP + DGMP <=> ADP + DGDP | cytosol | 2.7.4.12, 2.7.4.13, 2.7.4.8 | BIPGIN_03611 | -
Nucleoside-diphosphate kinase (ATP:dGDP) | ATP + DGDP <=> ADP + DGTP | cytosol | 2.7.4.6 | BIPGIN_02200 or BIPGIN_03463 | -
Nucleoside triphosphate pyrophosphorylase (dgtp) | DGTP + H2O => DGMP + H+ + Diphosphate | cytosol | 3.6.1.-, 3.6.1.19, 3.6.1.9 | BIPGIN_00366 or BIPGIN_00717 or BIPGIN_04629 | -
5'-nucleotidase (dGMP) | DGMP + H2O => Deoxyguanosine + Phosphate | cytosol | 3.1.3.5, 3.1.3.89 | BIPGIN_00840 or BIPGIN_02837 | -
Nucleoside triphosphate tripolyhydrolase | DGTP + H2O => Deoxyguanosine + Inorganic triphosphate | cytosol | 3.1.5.1 | BIPGIN_00166 | -
Ribonucleoside-diphosphate reductase (GDP) (glutaredoxin) | GDP + Glutaredoxin (reduced) => DGDP + Glutaredoxin (oxidized) + H2O | cytosol | - | BIPGIN_03502 and BIPGIN_03503 | -
Ribonucleoside-diphosphate reductase (UDP) | Reduced thioredoxin + UDP => DUDP + H2O + Oxidized thioredoxin | cytosol | 1.17.4.1 | BIPGIN_00095 or BIPGIN_01557 or BIPGIN_02746 or BIPGIN_03501 or (BIPGIN_03502 and BIPGIN_03503) | -
Ribonucleoside-diphosphate reductase (UDP) (glutaredoxin) | Glutaredoxin (reduced) + UDP => DUDP + Glutaredoxin (oxidized) + H2O | cytosol | - | BIPGIN_03502 and BIPGIN_03503 | -
Ribonucleoside triphosphate reductase  ATP | ATP + Reduced thioredoxin => DATP + H2O + Oxidized thioredoxin | cytosol | 1.17.4.2 | BIPGIN_03501 | -
Ribonucleoside triphosphate reductase  GTP | GTP + Reduced thioredoxin => DGTP + H2O + Oxidized thioredoxin | cytosol | 1.17.4.2 | BIPGIN_03501 | -

Subsystem: Nucleotide Salvage Pathway